Glycerophospholipid metabolism in Bacillus cereus W (part 2 of 2)
Subsystem of AGORA2 Bacillus cereus W, a genome-scale metabolic model of Bacillus cereus W, version 2.01. It holds 202 reactions and 80 genes.

- 1-isotetradecanoyl-sn-glycerol 3-phosphate (12-methyl-tridecanoyl, iso-C14) + fa1coa,Iso-C14:0 CoA Isotetradecanoyl-CoA -> CoA + H+ + 1,2-diisotetradecanoyl-sn-glycerol 3-phosphate (12-methyl-tridecanoyl, iso-C14) in the cytosol. isotetradecanoyl-1-acylglycerol-3-phosphate O-acyltransferase (EC 2.3.1.51), encoded by BCW_RS21120 or WP_000277772.1 or BCW_RS10200 or WP_000616588.1.
- CTP + H+ + 1,2-diisotetradecanoyl-sn-glycerol 3-phosphate (12-methyl-tridecanoyl, iso-C14) -> CDP-1,2-diisotetradecanoylglycerol (12-methyl-tridecanoyl, iso-C14) + Diphosphate in the cytosol. isotetradecanoyl-phosphatidate cytidylyltransferase (EC 2.7.7.41), encoded by WP_000813581.1 or BCW_RS26135.
- CDP-1,2-diisotetradecanoylglycerol (12-methyl-tridecanoyl, iso-C14) + Glycerol 3-phosphate -> CMP + H+ + Phosphatidylglycerophosphate (12-methyltridecanoyl, iso-C14) in the cytosol. isotetradecanoyl-CDPdiacylglycerolsn-glycerol-3-phosphate 3-phosphatidyltransferase (EC 2.7.8.5), encoded by WP_001052973.1 or BCW_RS10845.
- H2O + Phosphatidylglycerophosphate (12-methyltridecanoyl, iso-C14) -> Phosphatidylglycerol (12-methyltridecanoyl, iso-C14) + phosphate in the cytosol. isotetradecanoyl-Phosphatidylglycerophosphate phosphohydrolase (EC 3.1.3.27), encoded by WP_000655323.1 or (BCW_RS17880 or BCW_RS05930 or BCW_RS09870).
- CDP-1,2-diisotetradecanoylglycerol (12-methyl-tridecanoyl, iso-C14) + L-serine -> CMP + H+ + Phosphatidylserine (12-methyl-tridecanoyl, iso-C14) in the cytosol. isotetradecanoyl-CDPdiacylglycerol-serine O-phosphatidyltransferase (EC 2.7.8.8), encoded by BCW_RS17230 or WP_000285422.1 or WP_001984353.1 or BCW_RS16400.
- H+ + Phosphatidylserine (12-methyl-tridecanoyl, iso-C14) -> CO2 + Phosphatidylethanolamine (12-methyl-tridecanoyl, iso-C14) in the cytosol. isotetradecanoyl-phosphatidylserine decarboxylase (EC 4.1.1.65), encoded by BCW_RS12250.
- Glycerol 3-phosphate + H+ + fa3coa,Iso-C15:0 CoA Isopentadecanoyl-CoA -> 1-isopentadecanoyl-sn-glycerol 3-phosphate (13-methyl-tetradecanoyl, iso-C15) + CoA in the cytosol. isopentadecanoyl-glycerol-3-phosphate O-acyltransferase (EC 2.3.1.15), encoded by (WP_000610859.1 or WP_000258977.1) or (BCW_RS19885 and BCW_RS11710).
- 1-isopentadecanoyl-sn-glycerol 3-phosphate (13-methyl-tetradecanoyl, iso-C15) + fa3coa,Iso-C15:0 CoA Isopentadecanoyl-CoA -> CoA + H+ + 1,2-diisopentadecanoyl-sn-glycerol 3-phosphate (13-methyl-tetradecanoyl, iso-C15) in the cytosol. isopentadecanoyl-1-acylglycerol-3-phosphate O-acyltransferase (EC 2.3.1.51), encoded by BCW_RS21120 or WP_000616588.1 or BCW_RS10200 or WP_000277772.1.
- CTP + H+ + 1,2-diisopentadecanoyl-sn-glycerol 3-phosphate (13-methyl-tetradecanoyl, iso-C15) -> CDP-1,2-diisopentadecanoylglycerol (13-methyl-tetradecanoyl, iso-C15) + Diphosphate in the cytosol. isopentadecanoyl-phosphatidate cytidylyltransferase (EC 2.7.7.41), encoded by WP_000813581.1 or BCW_RS26135.
- CDP-1,2-diisopentadecanoylglycerol (13-methyl-tetradecanoyl, iso-C15) + Glycerol 3-phosphate -> CMP + H+ + Phosphatidylglycerophosphate (13-methyltetradecanoyl, iso-C15) in the cytosol. isopentadecanoyl-CDPdiacylglycerolsn-glycerol-3-phosphate 3-phosphatidyltransferase (EC 2.7.8.5), encoded by BCW_RS10845 or WP_001052973.1.
- H2O + Phosphatidylglycerophosphate (13-methyltetradecanoyl, iso-C15) -> Phosphatidylglycerol (13-methyltetradecanoyl, iso-C15) + phosphate in the cytosol. isopentadecanoyl-Phosphatidylglycerophosphate phosphohydrolase (EC 3.1.3.27), encoded by WP_000655323.1 or (BCW_RS17880 or BCW_RS05930 or BCW_RS09870).
- CDP-1,2-diisopentadecanoylglycerol (13-methyl-tetradecanoyl, iso-C15) + L-serine -> CMP + H+ + Phosphatidylserine (13-methyl-tetradecanoyl, iso-C15) in the cytosol. isopentadecanoyl-CDPdiacylglycerol-serine O-phosphatidyltransferase (EC 2.7.8.8), encoded by WP_000285422.1 or BCW_RS17230 or BCW_RS16400 or WP_001984353.1.
- H+ + Phosphatidylserine (13-methyl-tetradecanoyl, iso-C15) -> CO2 + Phosphatidylethanolamine (13-methyl-tetradecanoyl, iso-C15) in the cytosol. isopentadecanoyl-phosphatidylserine decarboxylase (EC 4.1.1.65), encoded by BCW_RS12250.
- Glycerol 3-phosphate + H+ + fa6coa,Iso-C16:0 CoA Isohexadecanoyl-CoA -> 1-isohexadecanoyl-sn-glycerol 3-phosphate (14-methyl-pentadecanoyl, iso-C16) + CoA in the cytosol. isohexadecanoyl-glycerol-3-phosphate O-acyltransferase (EC 2.3.1.15), encoded by (WP_000610859.1 or WP_000258977.1) or (BCW_RS11710 and BCW_RS19885).
- 1-isohexadecanoyl-sn-glycerol 3-phosphate (14-methyl-pentadecanoyl, iso-C16) + fa6coa,Iso-C16:0 CoA Isohexadecanoyl-CoA -> CoA + H+ + 1,2-diisohexadecanoyl-sn-glycerol 3-phosphate (14-methyl-pentadecanoyl, iso-C16) in the cytosol. isohexadecanoyl-1-acylglycerol-3-phosphate O-acyltransferase (EC 2.3.1.51), encoded by WP_000277772.1 or WP_000616588.1 or BCW_RS10200 or BCW_RS21120.
- CTP + H+ + 1,2-diisohexadecanoyl-sn-glycerol 3-phosphate (14-methyl-pentadecanoyl, iso-C16) -> CDP-1,2-diisohexadecanoylglycerol (14-methyl-pentadecanoyl, iso-C16) + Diphosphate in the cytosol. isohexadecanoyl-phosphatidate cytidylyltransferase (EC 2.7.7.41), encoded by BCW_RS26135 or WP_000813581.1.
- CDP-1,2-diisohexadecanoylglycerol (14-methyl-pentadecanoyl, iso-C16) + Glycerol 3-phosphate -> CMP + H+ + Phosphatidylglycerophosphate (14-methylpentadecanoyl, iso-C16) in the cytosol. isohexadecanoyl-CDPdiacylglycerolsn-glycerol-3-phosphate 3-phosphatidyltransferase (EC 2.7.8.5), encoded by BCW_RS10845 or WP_001052973.1.
- H2O + Phosphatidylglycerophosphate (14-methylpentadecanoyl, iso-C16) -> Phosphatidylglycerol (14-methylpentadecanoyl, iso-C16) + phosphate in the cytosol. isohexadecanoyl-Phosphatidylglycerophosphate phosphohydrolase (EC 3.1.3.27), encoded by WP_000655323.1 or (BCW_RS09870 or BCW_RS05930 or BCW_RS17880).
- CDP-1,2-diisohexadecanoylglycerol (14-methyl-pentadecanoyl, iso-C16) + L-serine -> CMP + H+ + Phosphatidylserine (14-methyl-pentadecanoyl, iso-C16) in the cytosol. isohexadecanoyl-CDPdiacylglycerol-serine O-phosphatidyltransferase (EC 2.7.8.8), encoded by WP_001984353.1 or BCW_RS16400 or BCW_RS17230 or WP_000285422.1.
- H+ + Phosphatidylserine (14-methyl-pentadecanoyl, iso-C16) -> CO2 + Phosphatidylethanolamine (14-methyl-pentadecanoyl, iso-C16) in the cytosol. isohexadecanoyl-phosphatidylserine decarboxylase (EC 4.1.1.65), encoded by BCW_RS12250.
- Glycerol 3-phosphate + fa11coa, Iso-C17:0 CoA Isoheptadecanoyl-CoA -> 1-isoheptadecanoyl-sn-glycerol 3-phosphate (15-methyl-hexadecanoyl, iso-C17) + CoA in the cytosol. isoheptadecanoyl-glycerol-3-phosphate O-acyltransferase (EC 2.3.1.15), encoded by (WP_000610859.1 or WP_000258977.1) or (BCW_RS11710 and BCW_RS19885).
- 1-isoheptadecanoyl-sn-glycerol 3-phosphate (15-methyl-hexadecanoyl, iso-C17) + fa11coa, Iso-C17:0 CoA Isoheptadecanoyl-CoA -> CoA + 1,2-diisoheptadecanoyl-sn-glycerol 3-phosphate (15-methyl-hexadecanoyl, iso-C17) in the cytosol. isoheptadecanoyl-1-acylglycerol-3-phosphate O-acyltransferase (EC 2.3.1.51), encoded by BCW_RS21120 or WP_000277772.1 or BCW_RS10200 or WP_000616588.1.
- CTP + H+ + 1,2-diisoheptadecanoyl-sn-glycerol 3-phosphate (15-methyl-hexadecanoyl, iso-C17) -> CDP-1,2-diisoheptadecanoylglycerol (15-methyl-hexadecanoyl, iso-C17) + Diphosphate in the cytosol. isoheptadecanoyl-phosphatidate cytidylyltransferase (EC 2.7.7.41), encoded by BCW_RS26135 or WP_000813581.1.
- CDP-1,2-diisoheptadecanoylglycerol (15-methyl-hexadecanoyl, iso-C17) + Glycerol 3-phosphate -> CMP + H+ + Phosphatidylglycerophosphate (15-methyl-hexadecanoyl, iso-C17) in the cytosol. isoheptadecanoyl-CDPdiacylglycerolsn-glycerol-3-phosphate 3-phosphatidyltransferase (EC 2.7.8.5), encoded by WP_001052973.1 or BCW_RS10845.
- H2O + Phosphatidylglycerophosphate (15-methyl-hexadecanoyl, iso-C17) -> Phosphatidylglycerol (15-methyl-hexadecanoyl, iso-C17) + phosphate in the cytosol. isoheptadecanoyl-Phosphatidylglycerophosphate phosphohydrolase (EC 3.1.3.27), encoded by WP_000655323.1 or (BCW_RS09870 or BCW_RS05930 or BCW_RS17880).
- CDP-1,2-diisoheptadecanoylglycerol (15-methyl-hexadecanoyl, iso-C17) + L-serine -> CMP + H+ + Phosphatidylserine (15-methyl-hexadecanoyl, iso-C17) in the cytosol. isoheptadecanoyl-CDPdiacylglycerol-serine O-phosphatidyltransferase (EC 2.7.8.8), encoded by BCW_RS16400 or WP_001984353.1 or WP_000285422.1 or BCW_RS17230.
- H+ + Phosphatidylserine (15-methyl-hexadecanoyl, iso-C17) -> CO2 + Phosphatidylethanolamine (15-methyl-hexadecanoyl, iso-C17) in the cytosol. isoheptadecanoyl-phosphatidylserine decarboxylase (EC 4.1.1.65), encoded by BCW_RS12250.
- H2O + 1,2-diisoheptadecanoyl-sn-glycerol 3-phosphate (15-methyl-hexadecanoyl, iso-C17) -> 1,2-Diisoheptadecanoyl-sn-glycerol + phosphate in the cytosol. isoheptadecanoyl-phosphatidic acid phosphatase (EC 3.1.3.4), no gene assigned.
- 1,2-Diisoheptadecanoyl-sn-glycerol + ATP -> ADP + H+ + 1,2-diisoheptadecanoyl-sn-glycerol 3-phosphate (15-methyl-hexadecanoyl, iso-C17) in the cytosol. isoheptadecanoyl-Diacylglycerol kinase (EC 2.7.1.107), encoded by WP_000085757.1 or WP_000977673.1 or BCW_RS12065 or WP_000715480.1.
- CTP + Glycerol 3-phosphate + H+ -> CDPglycerol + Diphosphate in the cytosol. glycerol-3-phosphate cytidylyltransferase (EC 2.7.7.39), no gene assigned.
- Glycerol 3-phosphate + NAD+ <-> Dihydroxyacetone phosphate + H+ + NADH in the cytosol. Glycerol-3-Phosphate Dehydrogenase (NAD) (EC 1.1.1.94), encoded by BCW_RS08790 or BCW_RS08790.
- Dihydroxyacetone phosphate + H2O -> glycerone + phosphate in the cytosol. Alkaline Phosphatase (EC 3.1.3.1), encoded by WP_001984204.1 or WP_000714928.1 or WP_000434857.1 or WP_000454750.1 or WP_000435019.1 or WP_000418933.1 or BCW_RS12290.
- Acyl coenzyme A + Dihydroxyacetone phosphate <-> 1-acylglycerone 3-phosphate(2-) + CoA + H+ in the cytosol. Acyl-CoA:glycerone-phosphate O-acyltransferase, encoded by WP_001121524.1 or BCW_RS21880.
- Glycerol 3-phosphate + NADP+ -> Dihydroxyacetone phosphate + H+ + NADPH in the cytosol. glycerol-3-phosphate dehydrogenase (NADP) (EC 1.1.1.94), encoded by BCW_RS08790 or BCW_RS08790.
- Glycerol 3-phosphate + Ubiquinone-8 -> Dihydroxyacetone phosphate + Ubiquinol-8 in the cytosol. glycerol-3-phosphate dehydrogenase (ubiquinone-8) (EC 1.1.99.5), encoded by WP_000672810.1.
- Glycerol 3-phosphate + Menaquinone 8 -> Dihydroxyacetone phosphate + Menaquinol 8 in the cytosol. glycerol-3-phosphate dehydrogenase (menaquinone-8) (EC 1.1.99.5), encoded by BCW_RS23745.
- 2-Demethylmenaquinone 8 + Glycerol 3-phosphate -> 2-Demethylmenaquinol 8 + Dihydroxyacetone phosphate in the cytosol. glycerol-3-phosphate dehydrogenase (demethylmenaquinone-8) (EC 1.1.99.5), encoded by BCW_RS23745.
- FAD + Glycerol 3-phosphate -> Dihydroxyacetone phosphate + FADH2 in the cytosol. glycerol 3 phosphate dehydrogenase FAD irreversible, encoded by BCW_RS23745 or WP_000672810.1.
- CDP-1,2-ditetradecanoylglycerol + L-serine -> CMP + H+ + phosphatidylserine (ditetradecanoyl, n-C14:0) in the cytosol. Phosphatidylserine syntase (n-C14:0) (EC 2.7.8.8), encoded by BCW_RS16400 or WP_001984353.1 or WP_000285422.1 or BCW_RS17230.
- H+ + phosphatidylserine (ditetradecanoyl, n-C14:0) -> CO2 + phosphatidylethanolamine (ditetradecanoyl, n-C14:0) in the cytosol. Phosphatidylserine decarboxylase (n-C14:0) (EC 4.1.1.65), encoded by BCW_RS12250.
- 1,2-Dianteisopentadecanoyl-sn-glycerol + UDPglucose <-> H+ + Monoglucosyl-1,2 dianteisopentadecanoylglycerol + UDP in the cytosol. anteisopentadecanoyl-UDP-glucosyltransferase (monoglucosyl), encoded by BCW_RS14360.
- Monoglucosyl-1,2 dianteisopentadecanoylglycerol + UDPglucose <-> Diglucosyl-1,2 dianteisopentadecanoylglycerol + H+ + UDP in the cytosol. anteisopentadecanoyl-UDP-glucosyltransferase (diglucosyl), encoded by BCW_RS14360.
- Acetyl-CoA + H2O + 2,3,4,5-Tetrahydrodipicolinate <-> N Acetyl L 2 amino 6 oxopimelate + CoA in the cytosol. apolipoprotein N acyl transferase (EC 2.3.1.-), encoded by BCW_RS20540 or WP_000783248.1.
- 1-Alkyl-2-acetyl-sn-glycerol + CDPcholine <-> 2-Acetyl-1-alkyl-sn-glycero-3-phosphocholine + CMP + H+ in the cytosol. CDP-choline:1-alkyl-2-acetylglycerol cholinephosphotransferase, encoded by WP_000312655.1.
- CTP + D-Fructose 6-phosphate <-> CDP + D-Fructose 1,6-bisphosphate + H+ in the cytosol. CTP:D-fructose-6-phosphate 1-phosphotransferase, encoded by BCW_RS23295 or BCW_RS23290 or WP_000148227.1.
- 1,2-Diacyl-sn-glycerol (didodecanoyl, n-C12:0) + ATP -> ADP + H+ + 1,2-didodecanoyl-sn-glycerol 3-phosphate in the cytosol. diacylglycerol kinase (n-C12:0) (EC 2.7.1.107), encoded by WP_000085757.1 or WP_000977673.1 or BCW_RS12065 or WP_000715480.1.
- 1,2-Diacyl-sn-glycerol (ditetradecanoyl, n-C14:0) + ATP -> ADP + H+ + 1,2-ditetradecanoyl-sn-glycerol 3-phosphate in the cytosol. diacylglycerol kinase (n-C14:0) (EC 2.7.1.107), encoded by BCW_RS12065 or WP_000715480.1 or WP_000085757.1 or WP_000977673.1.
- 1,2-Diacyl-sn-glycerol (ditetradec-7-enoyl, n-C14:1) + ATP -> ADP + H+ + 1,2-ditetradec-7-enoyl-sn-glycerol 3-phosphate in the cytosol. diacylglycerol kinase (n-C14:1) (EC 2.7.1.107), encoded by WP_000085757.1 or WP_000977673.1 or BCW_RS12065 or WP_000715480.1.
- 1,2-Diacyl-sn-glycerol (dihexadecanoyl, n-C16:0) + ATP -> ADP + H+ + 1,2-dihexadecanoyl-sn-glycerol 3-phosphate in the cytosol. diacylglycerol kinase (n-C16:0) (EC 2.7.1.107), encoded by WP_000085757.1 or WP_000977673.1 or BCW_RS12065 or WP_000715480.1.
- 1,2-Diacyl-sn-glycerol (dihexadec-9-enoyl, n-C16:1) + ATP -> ADP + H+ + 1,2-dihexadec-9-enoyl-sn-glycerol 3-phosphate in the cytosol. diacylglycerol kinase (n-C16:1) (EC 2.7.1.107), encoded by WP_000977673.1 or WP_000085757.1 or WP_000715480.1 or BCW_RS12065.
- 1,2-Diacyl-sn-glycerol (dioctadec-11-enoyl, n-C18:1) + ATP -> ADP + H+ + 1,2-dioctadec-11-enoyl-sn-glycerol 3-phosphate in the cytosol. diacylglycerol kinase (n-C18:1) (EC 2.7.1.107), encoded by WP_000977673.1 or WP_000085757.1 or WP_000715480.1 or BCW_RS12065.
- (2-Aminoethyl)phosphonate + CTP + H+ -> CMP-2-aminoethylphosphonate + Diphosphate in the cytosol. Ethanolamine-Phosphate Cytidylyltransferase (EC 2.7.7.14), encoded by BCW_RS12220.
- sn-Glycero-3-phosphocholine + H2O -> Choline + Glycerol 3-phosphate + H+ in the cytosol. Glycerophosphodiester Phosphodiesterase (Glycerophosphocholine) (EC 3.1.4.2, 3.1.4.46), encoded by (BCW_RS15545 or WP_001982420.1 or WP_001226323.1 or WP_001164731.1 or BCW_RS19220 or BCW_RS23900) or (BCW_RS03340 or BCW_RS18315).
- Choline + NADP+ <-> betaine aldehyde + H+ + NADPH in the cytosol. Choline dehydrogenase (NADP), encoded by WP_000644533.1 or WP_000437345.1 or BCW_RS03435 or WP_000645283.1 or BCW_RS12410 or BCW_RS10070 or WP_000902295.1.
- cholesterol + Phosphatidylcholine -> lysophosphatidylcholine + cholesterol ester in the cytosol. Phosphatidylcholine:Sterol O-Acyltransferase (EC 2.3.1.43), encoded by WP_001984068.1 or BCW_RS15290.
- 2-Acyl-Sn-Glycero-3-Phosphocholine <-> lysophosphatidylcholine in the cytosol. Lysolecithin 2,3-acylmutase, encoded by WP_000521474.1 or BCW_RS20875.
- 1-(1-Alkenyl)-Sn-Glycero-3-Phosphoethanolamine + H2O -> 1-(1-Alkenyl)-Sn-Glycerol + O-phosphonatoethanaminium(1-) + H+ in the cytosol. Lysoplasmalogen Ethanolamine Phosphohydrolase (EC 3.1.4.38), encoded by WP_000676768.1.
- CTP + O-phosphonatoethanaminium(1-) + H+ -> CDP-ethanolamine(1-) + Diphosphate in the cytosol. Phosphoethanolamine Cytidyltransferase (EC 2.7.7.14), encoded by BCW_RS12220.
- 1-alkyl 2-acylglycerol + CDP-ethanolamine(1-) + H+ -> 1-alkyl 2-acylglycerol 3-phosphoethanolamine + CMP + H2O in the cytosol. Alkyl Acylglycerol Phosphoethanolamine Transferase, encoded by WP_000893058.1 or BCW_RS20195.
- 1,2-Dianteisopentadecanoyl-sn-glycerol + ATP -> ADP + H+ + 1,2-dianteisopentadecanoyl-sn-glycerol 3-phosphate (12-methyl-tetradecanoyl, anteiso-C15) in the cytosol. anteisopentadecanoyl-Diacylglycerol kinase (EC 2.7.1.107), encoded by WP_000715480.1 or BCW_RS12065 or WP_000977673.1 or WP_000085757.1.
- 1,2-Diisohexadecanoyl-sn-glycerol + ATP -> ADP + H+ + 1,2-diisohexadecanoyl-sn-glycerol 3-phosphate (14-methyl-pentadecanoyl, iso-C16) in the cytosol. isohexadecanoyl-Diacylglycerol kinase (EC 2.7.1.107), encoded by BCW_RS12065 or WP_000715480.1 or WP_000085757.1 or WP_000977673.1.
- 1,2-Diisopentadecanoyl-sn-glycerol + ATP -> ADP + H+ + 1,2-diisopentadecanoyl-sn-glycerol 3-phosphate (13-methyl-tetradecanoyl, iso-C15) in the cytosol. isopentadecanoyl-Diacylglycerol kinase (EC 2.7.1.107), encoded by BCW_RS12065 or WP_000715480.1 or WP_000085757.1 or WP_000977673.1.
- 1,2-Diisotetradecanoyl-sn-glycerol + ATP -> ADP + H+ + 1,2-diisotetradecanoyl-sn-glycerol 3-phosphate (12-methyl-tridecanoyl, iso-C14) in the cytosol. isotetradecanoyl-Diacylglycerol kinase (EC 2.7.1.107), encoded by WP_000715480.1 or BCW_RS12065 or WP_000977673.1 or WP_000085757.1.
- 1-Acyl-sn-glycero-3-phosphoethanolamine (n-C12:0) + H2O -> laurate + sn-Glycero-3-phosphoethanolamine + H+ in the cytosol. Lysophospholipase L1 (2-acylglycerophosphoethanolamine, n-C12:0) (EC 3.1.1.5), encoded by BCW_RS07045 or BCW_RS05940.
- sn-Glycero-3-phosphoethanolamine + H2O -> Ethanolamine + Glycerol 3-phosphate + H+ in the cytosol. Glycerophosphodiester phosphodiesterase (Glycerophosphoethanolamine) (EC 3.1.4.46), encoded by (BCW_RS23900 or BCW_RS19220 or WP_001164731.1 or WP_001982420.1 or WP_001226323.1 or BCW_RS15545) or (BCW_RS03340 or BCW_RS18315).
- 1-Acyl-sn-glycero-3-phosphoethanolamine (n-C14:0) + H2O -> sn-Glycero-3-phosphoethanolamine + H+ + tetradecanoate (n-C14:0) in the cytosol. Lysophospholipase L1 (2-acylglycerophosphoethanolamine, n-C14:0) (EC 3.1.1.5), encoded by BCW_RS05940 or BCW_RS07045.
- 1-Acyl-sn-glycero-3-phosphoethanolamine (n-C14:1) + H2O -> sn-Glycero-3-phosphoethanolamine + H+ + tetradecenoate (n-C14:1) in the cytosol. Lysophospholipase L1 (2-acylglycerophosphoethanolamine, n-C14:1) (EC 3.1.1.5), encoded by BCW_RS07045 or BCW_RS05940.
- 1-Acyl-sn-glycero-3-phosphoethanolamine (n-C16:0) + H2O -> sn-Glycero-3-phosphoethanolamine + H+ + Hexadecanoate (n-C16:0) in the cytosol. Lysophospholipase L1 (2-acylglycerophosphoethanolamine, n-C16:0) (EC 3.1.1.5), encoded by BCW_RS05940 or BCW_RS07045.
- 1-Acyl-sn-glycero-3-phosphoethanolamine (n-C16:1) + H2O -> sn-Glycero-3-phosphoethanolamine + H+ + Hexadecenoate (n-C16:1) in the cytosol. Lysophospholipase L1 (2-acylglycerophosphoethanolamine, n-C16:1) (EC 3.1.1.5), encoded by BCW_RS05940 or BCW_RS07045.
- 1-Acyl-sn-glycero-3-phosphoethanolamine (n-C18:0) + H2O -> sn-Glycero-3-phosphoethanolamine + H+ + octadecanoate (n-C18:0) in the cytosol. Lysophospholipase L1 (2-acylglycerophosphoethanolamine, n-C18:0) (EC 3.1.1.5), encoded by BCW_RS05940 or BCW_RS07045.
- 1-Acyl-sn-glycero-3-phosphoethanolamine (n-C18:1) + H2O -> sn-Glycero-3-phosphoethanolamine + H+ + octadecenoate (n-C18:1) in the cytosol. Lysophospholipase L1 (2-acylglycerophosphoethanolamine, n-C18:1) (EC 3.1.1.5), encoded by BCW_RS05940 or BCW_RS07045.
- 1-Acyl-sn-glycero-3-phosphoglycerol (n-C12:0) + H2O -> laurate + Glycerophosphoglycerol + H+ in the cytosol. Lysophospholipase L1 (2-acylglycerophosphoglycerol, n-C12:0) (EC 3.1.1.5), encoded by BCW_RS07045 or BCW_RS05940.
- Glycerophosphoglycerol + H2O -> Glycerol 3-phosphate + Glycerol + H+ in the cytosol. Glycerophosphodiester phosphodiesterase (Glycerophosphoglycerol) (EC 3.1.4.46), encoded by (BCW_RS23900 or BCW_RS19220 or WP_001982420.1 or WP_001226323.1 or WP_001164731.1 or BCW_RS15545) or (BCW_RS03340 or BCW_RS18315).
- 1-Acyl-sn-glycero-3-phosphoglycerol (n-C14:0) + H2O -> Glycerophosphoglycerol + H+ + tetradecanoate (n-C14:0) in the cytosol. Lysophospholipase L1 (2-acylglycerophosphoglycerol, n-C14:0) (EC 3.1.1.5), encoded by BCW_RS05940 or BCW_RS07045.
- 1-Acyl-sn-glycero-3-phosphoglycerol (n-C14:1) + H2O -> Glycerophosphoglycerol + H+ + tetradecenoate (n-C14:1) in the cytosol. Lysophospholipase L1 (2-acylglycerophosphoglycerol, n-C14:1) (EC 3.1.1.5), encoded by BCW_RS05940 or BCW_RS07045.
- 1-Acyl-sn-glycero-3-phosphoglycerol (n-C16:0) + H2O -> Glycerophosphoglycerol + H+ + Hexadecanoate (n-C16:0) in the cytosol. Lysophospholipase L1 (2-acylglycerophosphoglycerol, n-C16:0) (EC 3.1.1.5), encoded by BCW_RS05940 or BCW_RS07045.
- 1-Acyl-sn-glycero-3-phosphoglycerol (n-C16:1) + H2O -> Glycerophosphoglycerol + H+ + Hexadecenoate (n-C16:1) in the cytosol. Lysophospholipase L1 (2-acylglycerophosphoglycerol, n-C16:1) (EC 3.1.1.5), encoded by BCW_RS07045 or BCW_RS05940.
- 1-Acyl-sn-glycero-3-phosphoglycerol (n-C18:0) + H2O -> Glycerophosphoglycerol + H+ + octadecanoate (n-C18:0) in the cytosol. Lysophospholipase L1 (2-acylglycerophosphoglycerol, n-C18:0) (EC 3.1.1.5), encoded by BCW_RS05940 or BCW_RS07045.
- 1-Acyl-sn-glycero-3-phosphoglycerol (n-C18:1) + H2O -> Glycerophosphoglycerol + H+ + octadecenoate (n-C18:1) in the cytosol. Lysophospholipase L1 (2-acylglycerophosphoglycerol, n-C18:1) (EC 3.1.1.5), encoded by BCW_RS07045 or BCW_RS05940.
- 2-dodecanoyl-sn-glycerol 3-phosphate + H2O -> laurate + Glycerol 3-phosphate + 2 H+ in the cytosol. Lysophospholipase L2 (2-acylglycerophosphotidate, n-C12:0) (EC 3.1.1.5), encoded by BCW_RS05940 or BCW_RS07045.
- 2-tetradecanoyl-sn-glycerol 3-phosphate + H2O -> Glycerol 3-phosphate + 2 H+ + tetradecanoate (n-C14:0) in the cytosol. Lysophospholipase L2 (2-acylglycerophosphotidate, n-C14:0) (EC 3.1.1.5), encoded by BCW_RS05940 or BCW_RS07045.
- 2-tetradec-7-enoyl-sn-glycerol 3-phosphate + H2O -> Glycerol 3-phosphate + 2 H+ + tetradecenoate (n-C14:1) in the cytosol. Lysophospholipase L2 (2-acylglycerophosphotidate, n-C14:1) (EC 3.1.1.5), encoded by BCW_RS07045 or BCW_RS05940.
- 2-hexadecanoyl-sn-glycerol 3-phosphate + H2O -> Glycerol 3-phosphate + 2 H+ + Hexadecanoate (n-C16:0) in the cytosol. Lysophospholipase L2 (2-acylglycerophosphotidate, n-C16:0) (EC 3.1.1.5), encoded by BCW_RS05940 or BCW_RS07045.
- 2-hexadec-9-enoyl-sn-glycerol 3-phosphate + H2O -> Glycerol 3-phosphate + 2 H+ + Hexadecenoate (n-C16:1) in the cytosol. Lysophospholipase L2 (2-acylglycerophosphotidate, n-C16:1) (EC 3.1.1.5), encoded by BCW_RS05940 or BCW_RS07045.
- 2-octadecanoyl-sn-glycerol 3-phosphate + H2O -> Glycerol 3-phosphate + 2 H+ + octadecanoate (n-C18:0) in the cytosol. Lysophospholipase L2 (2-acylglycerophosphotidate, n-C18:0) (EC 3.1.1.5), encoded by BCW_RS07045 or BCW_RS05940.
- 2-octadec-11-enoyl-sn-glycerol 3-phosphate + H2O -> Glycerol 3-phosphate + 2 H+ + octadecenoate (n-C18:1) in the cytosol. Lysophospholipase L2 (2-acylglycerophosphotidate, n-C18:1) (EC 3.1.1.5), encoded by BCW_RS07045 or BCW_RS05940.
- 2-Acyl-sn-glycero-3-phosphoethanolamine (n-C12:0) + H2O -> laurate + sn-Glycero-3-phosphoethanolamine + H+ in the cytosol. Lysophospholipase L2 (2-acylglycerophosphoethanolamine, n-C12:0) (EC 3.1.1.5), encoded by BCW_RS07045 or BCW_RS05940.
- 2-Acyl-sn-glycero-3-phosphoethanolamine (n-C14:0) + H2O -> sn-Glycero-3-phosphoethanolamine + H+ + tetradecanoate (n-C14:0) in the cytosol. Lysophospholipase L2 (2-acylglycerophosphoethanolamine, n-C14:0) (EC 3.1.1.5), encoded by BCW_RS05940 or BCW_RS07045.
- 2-Acyl-sn-glycero-3-phosphoethanolamine (n-C14:1) + H2O -> sn-Glycero-3-phosphoethanolamine + H+ + tetradecenoate (n-C14:1) in the cytosol. Lysophospholipase L2 (2-acylglycerophosphoethanolamine, n-C14:1) (EC 3.1.1.5), encoded by BCW_RS07045 or BCW_RS05940.
- 2-Acyl-sn-glycero-3-phosphoethanolamine (n-C16:0) + H2O -> sn-Glycero-3-phosphoethanolamine + H+ + Hexadecanoate (n-C16:0) in the cytosol. Lysophospholipase L2 (2-acylglycerophosphoethanolamine, n-C16:0) (EC 3.1.1.5), encoded by BCW_RS07045 or BCW_RS05940.
- 2-Acyl-sn-glycero-3-phosphoethanolamine (n-C16:1) + H2O -> sn-Glycero-3-phosphoethanolamine + H+ + Hexadecenoate (n-C16:1) in the cytosol. Lysophospholipase L2 (2-acylglycerophosphoethanolamine, n-C16:1) (EC 3.1.1.5), encoded by BCW_RS05940 or BCW_RS07045.
- 2-Acyl-sn-glycero-3-phosphoethanolamine (n-C18:0) + H2O -> sn-Glycero-3-phosphoethanolamine + H+ + octadecanoate (n-C18:0) in the cytosol. Lysophospholipase L2 (2-acylglycerophosphoethanolamine, n-C18:0) (EC 3.1.1.5), encoded by BCW_RS05940 or BCW_RS07045.
- 2-Acyl-sn-glycero-3-phosphoethanolamine (n-C18:1) + H2O -> sn-Glycero-3-phosphoethanolamine + H+ + octadecenoate (n-C18:1) in the cytosol. Lysophospholipase L2 (2-acylglycerophosphoethanolamine, n-C18:1) (EC 3.1.1.5), encoded by BCW_RS05940 or BCW_RS07045.
- 2-Acyl-sn-glycero-3-phosphoglycerol (n-C12:0) + H2O -> laurate + Glycerophosphoglycerol + H+ in the cytosol. Lysophospholipase L2 (2-acylglycerophosphoglycerol, n-C12:0) (EC 3.1.1.5), encoded by BCW_RS05940 or BCW_RS07045.
- 2-Acyl-sn-glycero-3-phosphoglycerol (n-C14:0) + H2O -> Glycerophosphoglycerol + H+ + tetradecanoate (n-C14:0) in the cytosol. Lysophospholipase L2 (2-acylglycerophosphoglycerol, n-C14:0) (EC 3.1.1.5), encoded by BCW_RS05940 or BCW_RS07045.
- 2-Acyl-sn-glycero-3-phosphoglycerol (n-C14:1) + H2O -> Glycerophosphoglycerol + H+ + tetradecenoate (n-C14:1) in the cytosol. Lysophospholipase L2 (2-acylglycerophosphoglycerol, n-C14:1) (EC 3.1.1.5), encoded by BCW_RS05940 or BCW_RS07045.
- 2-Acyl-sn-glycero-3-phosphoglycerol (n-C16:0) + H2O -> Glycerophosphoglycerol + H+ + Hexadecanoate (n-C16:0) in the cytosol. Lysophospholipase L2 (2-acylglycerophosphoglycerol, n-C16:0) (EC 3.1.1.5), encoded by BCW_RS05940 or BCW_RS07045.
- 2-Acyl-sn-glycero-3-phosphoglycerol (n-C16:1) + H2O -> Glycerophosphoglycerol + H+ + Hexadecenoate (n-C16:1) in the cytosol. Lysophospholipase L2 (2-acylglycerophosphoglycerol, n-C16:1) (EC 3.1.1.5), encoded by BCW_RS07045 or BCW_RS05940.
- 2-Acyl-sn-glycero-3-phosphoglycerol (n-C18:0) + H2O -> Glycerophosphoglycerol + H+ + octadecanoate (n-C18:0) in the cytosol. Lysophospholipase L2 (2-acylglycerophosphoglycerol, n-C18:0) (EC 3.1.1.5), encoded by BCW_RS05940 or BCW_RS07045.
- 2-Acyl-sn-glycero-3-phosphoglycerol (n-C18:1) + H2O -> Glycerophosphoglycerol + H+ + octadecenoate (n-C18:1) in the cytosol. Lysophospholipase L2 (2-acylglycerophosphoglycerol, n-C18:1) (EC 3.1.1.5), encoded by BCW_RS07045 or BCW_RS05940.
- N-methylethanolaminium phosphate(1-) + CTP + H+ <-> CDP-N-methylethanolamine + Diphosphate in the cytosol. CTP:N-methylethanolamine-phosphate cytidylyltransferase, encoded by BCW_RS22850 or WP_000288292.1.